TCA cycle in Staphylococcus aureus subsp. aureus USA300
Subsystem of SA_USA300_FPR3757 (anauntaroiu/data-integration-project), a genome-scale metabolic model of Staphylococcus aureus subsp. aureus USA300. It holds 4 reactions and 7 genes.
The model file names no subsystems; reactions are grouped by the subsystem or pathway that their identifiers have in BiGG, VMH, KEGG or MetaCyc, so a group may be only a fragment of its pathway.

- Dihydrolipoamide + NAD+ → H+ + Lipoamide + NADH in the cytoplasm. Pyruvate dehydrogenase (dihydrolipoamide dehydrogenase) reversible (EC 1.8.1, 1.8.1.4), encoded by SAUSA300_1467 or SAUSA300_0576 or SAUSA300_0996.
- 2-Oxoglutarate + H+ + Lipoamide → CO2 + S-Succinyldihydrolipoamide in the cytoplasm. oxoglutarate dehydrogenase (lipoamide) (EC 1.2.4.2), encoded by SAUSA300_1306.
- CO2 + Reduced ferredoxin + H+ + Succinyl-CoA ⇌ 2-Oxoglutarate + CoA + Oxidized ferredoxin in the cytoplasm. 2-oxoglutarate synthase (rev) (EC 1.2.7.3), encoded by SAUSA300_1182 or SAUSA300_1183.
- ATP + Bicarbonate + Pyruvate → ADP + H+ + Oxaloacetate + Phosphate in the cytoplasm. pyruvate carboxylase (EC 6.4.1.1), encoded by SAUSA300_1014.